Path2Models BMID000000142468: Benzoate degradation
Organism: Escherichia coli P12b
20 reactions and 29 genes.
The model assigns no subsystems; reactions are grouped by the KEGG pathway of their KEGG reaction, so a group may be only a fragment of its pathway. Arrows are two-way because the pipeline did not curate directions.

1. (S)-3-Hydroxybutanoyl-CoA hydro-lyase (MNXR1863_i), EC 4.2.1.-, 4.2.1.116, 4.2.1.17, 4.2.1.55
   H2O + crotonoyl-CoA(4-) <=> (S)-3-hydroxybutanoyl-CoA(4-)  (intracellular)
   Genes: P12B_c1733 or P12B_c2434 or P12B_c3968 or MetaCyc_GI9X_1767_MONOMER or MetaCyc_GI9X_1768_MONOMER or MetaCyc_GI9X_1774_MONOMER or MetaCyc_GI9X_4408_MONOMER

2. (S)-3-Hydroxybutanoyl-CoA:NADP+ oxidoreductase (MNXR5688_i), EC 1.1.1.157, 1.1.1.35
   H(+) + acetoacetyl-CoA(4-) + NADPH <=> (S)-3-hydroxybutanoyl-CoA(4-) + NADP(+)  (intracellular)
   Genes: P12B_c1731 or P12B_c2434 or P12B_c3968

3. Acetyl-CoA:acetyl-CoA C-acetyltransferase (MNXR341_i), EC 2.3.1.16, 2.3.1.9
   CoA + acetoacetyl-CoA(4-) <=> 2 acetyl-CoA(4-)  (intracellular)
   Genes: P12B_c2317 or P12B_c2936

4. Succinyl-CoA:acetyl-CoA C-acyltransferase (MNXR209_i), EC 2.3.1.-, 2.3.1.16, 2.3.1.174
   CoA + 3-oxoadipyl-CoA(5-) <=> acetyl-CoA(4-) + succinyl-CoA(5-)  (intracellular)
   Genes: P12B_c1729 or P12B_c2435

5. acetaldehyde:NAD+ oxidoreductase (CoA-acetylating) (MNXR353_i), EC 1.2.1.10
   H(+) + NADH(2-) + acetyl-CoA(4-) <=> CoA + acetaldehyde + NAD(+)  (intracellular)
   Genes: P12B_c0369 or P12B_c1899 or P12B_c2557 or MetaCyc_GI9X_319_MONOMER or MetaCyc_GI9X_377_MONOMER

6. 4-hydroxy-2-oxopentanoate pyruvate-lyase (acetaldehyde-forming) (MNXR2997_i), EC 4.1.3.39
   pyruvate + acetaldehyde <=> 4-hydroxy-2-oxopentanoate  (intracellular)
   Genes: P12B_c0370 or MetaCyc_GI9X_320_MONOMER or MetaCyc_GI9X_378_MONOMER

7. R02601 (MNXR3976_i), EC 4.2.1.-, 4.2.1.80
   H2O + 2-Hydroxy-2,4-pentadienoate <=> 4-hydroxy-2-oxopentanoate  (intracellular)
   Genes: P12B_c0368 or MetaCyc_GI9X_318_MONOMER or MetaCyc_GI9X_376_MONOMER

8. benzene,NADH:oxygene 1,2-oxidoreductase (MNXR7517_i), EC 1.14.12.3
   H(+) + NADH(2-) + benzene + dioxygen <=> cis-1,2-dihydrobenzene-1,2-diol + NAD(+)  (intracellular)
   Genes: P12B_c2640 or P12B_c2642

9. 2-Hydroxymuconate semialdehyde:NAD+ 6-oxidoreductase (MNXR55632_i), EC 1.2.1.-, 1.2.1.32, 1.2.1.85
   2-Hydroxymuconate semialdehyde + H2O + NAD(+) <=> H(+) + NADH(2-) + (3E)-2-oxohex-3-enedioate  (intracellular)

10. R03966 (MNXR59574_i), EC 5.3.2.-, 5.3.2.6
   (3E)-2-oxohex-3-enedioate <=> (3E)-2-oxohex-3-enedioate  (intracellular)
   Genes: P12B_c1666

11. 4-Oxalocrotonate carboxy-lyase (MNXR59375_i), EC 4.1.1.77
   H(+) + (3E)-2-oxohex-3-enedioate <=> CO(2) + 2-Hydroxy-2,4-pentadienoate  (intracellular)

12. 4-Carboxymuconolactone carboxy-lyase (MNXR228_i), EC 4.1.1.44
   H(+) + 2-(carboxylatomethyl)-5-oxo-2,5-dihydro-2-furoate(2-) <=> CO(2) + 5-oxo-4,5-dihydro-2-furylacetate  (intracellular)
   Genes: MetaCyc_GI9X_1363_MONOMER

13. 5-oxo-2,5-dihydrofuran-2-acetate delta3-delat2-isomerase (MNXR3657_i), EC 5.3.3.4
   5-oxo-2,5-dihydro-2-furylacetate <=> 5-oxo-4,5-dihydro-2-furylacetate  (intracellular)

14. 4-carboxymethylbut-3-en-4-olide enol-lactonohydrolase (MNXR4008_i), EC 3.1.1.24
   H2O + 5-oxo-4,5-dihydro-2-furylacetate <=> H(+) + 3-oxoadipate  (intracellular)

15. 3-carboxy-2,5-dihydro-5-oxofuran-2-acetate lyase (decyclizing) (MNXR6758_i), EC 5.5.1.5
   3-carboxy-cis,cis-muconate(3-) <=> 2-(carboxylatomethyl)-5-oxo-2,5-dihydrofuran-2-ide-3-carboxylate  (intracellular)
   Genes: MetaCyc_GI9X_752_MONOMER

16. Catechol:oxygen 1,2-oxidoreductase(decyclizing) (MNXR1048_i), EC 1.13.11.1
   2 H(+) + cis,cis-muconate <=> catechol + dioxygen  (intracellular)

17. Protocatechuate:oxygen 3,4-oxidoreductase (decyclizing) (MNXR4119_i), EC 1.13.11.3
   2 H(+) + 3-carboxy-cis,cis-muconate(3-) <=> 3,4-dihydroxybenzoate + dioxygen  (intracellular)

18. benzoate:CoA ligase (AMP-forming) (MNXR9744_i), EC 6.2.1.25
   diphosphate(3-) + AMP + benzoyl-CoA <=> CoA + benzoate + ATP  (intracellular)

19. 2,5-Dihydro-5-oxofuran-2-acetate lyase (decyclizing) (MNXR3656_i), EC 5.5.1.1
   H(+) + cis,cis-muconate <=> 5-oxo-2,5-dihydro-2-furylacetate  (intracellular)
   Genes: MetaCyc_GI9X_1804_MONOMER

20. 2-Carboxy-2,5-dihydro-5-oxofuran-2-acetate lyase (decyclizing) (MNXR3655_i), EC 5.5.1.2
   H(+) + 3-carboxy-cis,cis-muconate(3-) <=> 2-(carboxylatomethyl)-5-oxo-2,5-dihydro-2-furoate(2-)  (intracellular)